One subsystem of AGORA 1.03 Streptococcus dysgalactiae subsp. dysgalactiae ATCC 27957, a genome-scale metabolic model of Streptococcus dysgalactiae subsp. dysgalactiae ATCC 27957: 4 reactions and 4 genes.

1. Adenine Phosphoribosyltransferase, EC 2.4.2.7, 2.4.2.8
   Adenine + 5-Phospho-alpha-D-ribose 1-diphosphate -> AMP + Diphosphate  (cytosol)
   Genes: g.2862.peg.977

2. Guanine Phosphoribosyltransferase, EC 2.4.2.22, 2.4.2.7, 2.4.2.8
   Guanine + 5-Phospho-alpha-D-ribose 1-diphosphate -> GMP + Diphosphate  (cytosol)
   Genes: g.2862.peg.60

3. Hypoxanthine Phosphoribosyltransferase (Hypoxanthine), EC 2.4.2.8
   Hypoxanthine + 5-Phospho-alpha-D-ribose 1-diphosphate -> IMP + Diphosphate  (cytosol)
   Genes: g.2862.peg.60

4. uracil phosphoribosyltransferase, EC 2.4.2.9
   5-Phospho-alpha-D-ribose 1-diphosphate + uracil -> Diphosphate + UMP  (cytosol)
   Genes: (g.2862.peg.1173 or g.2862.peg.1018) and g.2862.peg.1018

Subsystem: Nucleotide salvage pathway